# Cardiolipin Biosynthesis CL(i-14:0/i-15:0/i-12:0/a-13:0)[rac] (PW538811)

Organism: Mus musculus
Category: Metabolic
Propagated by homology from PW450155

## Description
Cardiolipin (CL) is an important component of the inner mitochondrial membrane where it constitutes about 20% of the total lipid composition. It is essential for the optimal function of numerous enzymes that are involved in mitochondrial energy metabolism (Wikipedia). Cardiolipin biosynthesis occurs mainly in the mitochondria, but there also exists an alternative synthesis route for CDP-diacylglycerol that takes place in the endoplasmic reticulum. This second route may supplement this pathway. All membrane-localized enzymes are coloured dark green in the image. First, dihydroxyacetone phosphate (or glycerone phosphate) from glycolysis is used by the cytosolic enzyme glycerol-3-phosphate dehydrogenase [NAD(+)] to synthesize sn-glycerol 3-phosphate. Second, the mitochondrial outer membrane enzyme glycerol-3-phosphate acyltransferase esterifies an acyl-group to the sn-1 position of sn-glycerol 3-phosphate to form 1-acyl-sn-glycerol 3-phosphate (lysophosphatidic acid or LPA). Third, the enzyme 1-acyl-sn-glycerol-3-phosphate acyltransferase converts LPA into phosphatidic acid (PA or 1,2-diacyl-sn-glycerol 3-phosphate) by esterifying an acyl-group to the sn-2 position of the glycerol backbone. PA is then transferred to the inner mitochondrial membrane to continue cardiolipin synthesis. Fourth, magnesium-dependent phosphatidate cytidylyltransferase catalyzes the conversion of PA into CDP-diacylglycerol. Fifth, CDP-diacylglycerol--glycerol-3-phosphate 3-phosphatidyltransferase synthesizes phosphatidylglycerophosphate (PGP). Sixth, phosphatidylglycerophosphatase and protein-tyrosine phosphatase dephosphorylates PGP to form phosphatidylglycerol (PG). Last, cardiolipin synthase catalyzes the synthesis of cardiolipin by transferring a phosphatidyl group from a second CDP-diacylglycerol to PG. It requires a divalent metal cation cofactor.

## Proteins
Glycerol-3-phosphate dehydrogenase [NAD(+)], cytoplasmic (Gpd1, P13707); Glycerol-3-phosphate dehydrogenase [NAD(+)], cytoplasmic (Gpd1, Q5DTS5); 1-Acyl-sn-glycerol-3-phosphate acyltransferase epsilon (Agpat5, Q9D1E8); 1-acyl-sn-glycerol-3-phosphate acyltransferase epsilon (Agpat5, Q8CGN6); Phosphatidate cytidylyltransferase 2 (Cds2, Q99L43); Phosphatidate cytidylyltransferase 2 (Cds2, Q6NSU1); CDP-diacylglycerol--glycerol-3-phosphate 3-phosphatidyltransferase, mitochondrial (Pgs1, Q8BHF7); CDP-diacylglycerol--glycerol-3-phosphate 3-phosphatidyltransferase, mitochondrial (Pgs1, Q8R4R7); Phosphatidylglycerophosphatase and protein-tyrosine phosphatase 1 (Ptpmt1, Q66GT5); Phosphatidylglycerophosphatase and protein-tyrosine phosphatase 1 (Ptpmt1, Q9D622); Glycerol-3-phosphate acyltransferase; Cardiolipin synthase

## Genes in the diagram
Gpam, Crls1

## Metabolites
CDP-DG(i-12:0/a-13:0); CDP-DG(i-14:0/i-15:0); Coenzyme A; Cytidine monophosphate; Cytidine triphosphate; Dihydroxyacetone phosphate; Glycerol 3-phosphate; Hydrogen Ion; Isopentadecanoyl-CoA; Isotetradecanoyl-CoA; LysoPA(i-14:0/0:0); NAD; NADH; PA(i-14:0/i-15:0); PG(16:0/16:0); PGP(i-14:0/i-15:0); Phosphate; Pyrophosphate; Water

## Reactions among these elements
1. Dihydroxyacetone phosphate + NADH => Glycerol 3-phosphate + NAD; catalyst: Glycerol-3-phosphate dehydrogenase [NAD(+)], cytoplasmic (Gpd1)
2. Isotetradecanoyl-CoA + Glycerol 3-phosphate => Coenzyme A + LysoPA(i-14:0/0:0); catalyst: Glycerol-3-phosphate acyltransferase
3. LysoPA(i-14:0/0:0) + Isopentadecanoyl-CoA => PA(i-14:0/i-15:0) + Coenzyme A; catalyst: 1-Acyl-sn-glycerol-3-phosphate acyltransferase epsilon
4. Cytidine triphosphate + PA(i-14:0/i-15:0) => Pyrophosphate + CDP-DG(i-14:0/i-15:0); catalyst: Phosphatidate cytidylyltransferase 2
5. CDP-DG(i-14:0/i-15:0) + Glycerol 3-phosphate => PGP(i-14:0/i-15:0) + Cytidine monophosphate; catalyst: CDP-diacylglycerol--glycerol-3-phosphate 3-phosphatidyltransferase, mitochondrial